aerobic respiration in an organism or community that the file does not name
Subsystem of ELEG2014-04.16 (ImNotaGit/MTA), a genome-scale metabolic model of an organism or community that the file does not name. It holds 4 reactions and 55 genes.

reaction | equation | compartment | EC | gene rule | PMID
NADH dehydrogenase (ubiquinone 9) | 5 H+ [mitochondrion] + ubiquinone-9 [mitochondrion] + NADH [mitochondrion] => ubiquinol-9 [mitochondrion] + NAD+ [mitochondrion] + 4 H+ [cytosol] | several | 1.6.5.3 | nuo-4 and Y53G8AL.2 and nduf-6 and Y63D3A.7 and T20H4.5 and C16A3.5 and Y56A3A.19 and nduf-2.2 and C18E9.4 and Y54F10AM.5 and B0491.5 and F16B4.6 and nduf-5 and Y71H2AM.4 and nuo-3 and lpd-5 and F59C6.5 and nuo-5 and W01A8.4 and ND6 and ND5 and ND4 and ND4L and ND3 and ND2 and ND1 and F53F4.10 and gas-1 and nduf-7 and C34B2.8 and nuo-1 and D2030.4 and F44G4.2 and Y94H6A.8 and C50B8.3 and C33A12.1 | -
NADH dehydrogenase (ubiquinone 8) | 5 H+ [mitochondrion] + ubiquinone-8 [mitochondrion] + NADH [mitochondrion] => ubiquinol-8 [mitochondrion] + NAD+ [mitochondrion] + 4 H+ [cytosol] | several | 1.6.5.3 | nuo-4 and Y53G8AL.2 and nduf-6 and Y63D3A.7 and T20H4.5 and C16A3.5 and Y56A3A.19 and nduf-2.2 and C18E9.4 and Y54F10AM.5 and B0491.5 and F16B4.6 and nduf-5 and Y71H2AM.4 and nuo-3 and lpd-5 and F59C6.5 and nuo-5 and W01A8.4 and ND6 and ND5 and ND4 and ND4L and ND3 and ND2 and ND1 and F53F4.10 and gas-1 and nduf-7 and C34B2.8 and nuo-1 and D2030.4 and F44G4.2 and Y94H6A.8 and C50B8.3 and C33A12.1 | -
Cytochrome-c oxidase | 8 H+ [mitochondrion] + oxygen [mitochondrion] + 4 a reduced cytochrome c [mitochondrion] => 2 H2O [mitochondrion] + 4 H+ [cytosol] + 4 an oxidized cytochrome c [mitochondrion] | several | 1.9.3.1 | Y71H2AM.5 and cco-2 and W09C5.8 and F29C4.2 and cco-1 and F26E4.6 and COX3 and COX2 and COX1 and tag-174 | -
RXN909 10 m | 2 H+ [mitochondrion] + ubiquinol-9 [mitochondrion] + 2 an oxidized cytochrome c [mitochondrion] => ubiquinone-9 [mitochondrion] + 4 H+ [cytosol] + 2 a reduced cytochrome c [mitochondrion] | several | 1.10.2.2 | F45H10.2 and T02H6.11 and ucr-2.2 and ucr-1 and cyc-1 and ctb-1 and isp-1 and T27E9.2 and R07E4.3 | -

Genes: Y71H2AM.5, cco-2, W09C5.8, F29C4.2, cco-1, F26E4.6, COX3, COX2, COX1, tag-174, F45H10.2, T02H6.11, ucr-2.2, ucr-1, cyc-1, ctb-1, isp-1, T27E9.2, R07E4.3, nuo-4, Y53G8AL.2, nduf-6, Y63D3A.7, T20H4.5, C16A3.5, Y56A3A.19, nduf-2.2, C18E9.4, Y54F10AM.5, B0491.5, F16B4.6, nduf-5, Y71H2AM.4, nuo-3, lpd-5, F59C6.5, nuo-5, W01A8.4, ND6, ND5, ND4, ND4L, ND3, ND2, ND1, F53F4.10, gas-1, nduf-7, C34B2.8, nuo-1, D2030.4, F44G4.2, Y94H6A.8, C50B8.3, C33A12.1